Cardiolipin Biosynthesis CL(12:0/13:0/a-15:0/24:0) (SMP0616502)

Organism: Rattus norvegicus
Category: Metabolite Pathway / Metabolic
Propagated by homology from SMP0189702

Description
Cardiolipin (CL) is an important component of the inner mitochondrial membrane where it constitutes about 20% of the total lipid composition. It is essential for the optimal function of numerous enzymes that are involved in mitochondrial energy metabolism (Wikipedia). Cardiolipin biosynthesis occurs mainly in the mitochondria, but there also exists an alternative synthesis route for CDP-diacylglycerol that takes place in the endoplasmic reticulum. This second route may supplement this pathway. All membrane-localized enzymes are coloured dark green in the image. First, dihydroxyacetone phosphate (or glycerone phosphate) from glycolysis is used by the cytosolic enzyme glycerol-3-phosphate dehydrogenase [NAD(+)] to synthesize sn-glycerol 3-phosphate. Second, the mitochondrial outer membrane enzyme glycerol-3-phosphate acyltransferase esterifies an acyl-group to the sn-1 position of sn-glycerol 3-phosphate to form 1-acyl-sn-glycerol 3-phosphate (lysophosphatidic acid or LPA). Third, the enzyme 1-acyl-sn-glycerol-3-phosphate acyltransferase converts LPA into phosphatidic acid (PA or 1,2-diacyl-sn-glycerol 3-phosphate) by esterifying an acyl-group to the sn-2 position of the glycerol backbone. PA is then transferred to the inner mitochondrial membrane to continue cardiolipin synthesis. Fourth, magnesium-dependent phosphatidate cytidylyltransferase catalyzes the conversion of PA into CDP-diacylglycerol. Fifth, CDP-diacylglycerol--glycerol-3-phosphate 3-phosphatidyltransferase synthesizes phosphatidylglycerophosphate (PGP). Sixth, phosphatidylglycerophosphatase and protein-tyrosine phosphatase dephosphorylates PGP to form phosphatidylglycerol (PG). Last, cardiolipin synthase catalyzes the synthesis of cardiolipin by transferring a phosphatidyl group from a second CDP-diacylglycerol to PG. It requires a divalent metal cation cofactor.

References
PMID 15057822, PMID 22673903, PMID 15489334, PMID 15632090